reduced_model_S13 (LewisLabUCSD/iCHO3K): TETRAHYDROBIOPTERIN METABOLISM
Organism: an organism or community that the file does not name
12 reactions and 6 genes.

- H+ + NADH + 6,7-dihydrobiopterin → NAD+ + tetrahydrobiopterin in the cytosol. 6,7-dihydropteridine reductase (EC 1.5.1.34), encoded by Qdpr.
- H+ + NADPH + 6,7-dihydrobiopterin ⇌ NADP+ + tetrahydrobiopterin in the cytosol. NADPH:6,7-dihydropteridine oxidoreductase Folate biosynthesis EC:1.5.1.34, encoded by Qdpr.
- h2o + gtp c10h12n5o14p3 → H+ + formate + 2-amino-4-hydroxy-6-(erythro-1,2,3-trihydroxypropyl)dihydropteridine triphosphate in the cytosol. GTP cyclohydrolase I (EC 3.5.4.16), encoded by Gch1.
- 2-amino-4-hydroxy-6-(erythro-1,2,3-trihydroxypropyl)dihydropteridine triphosphate → inorganic triphosphate + 6-pyruvoyl-5,6,7,8-tetrahydropterin in the cytosol. 6-pyruvoyltetrahydropterin synthase (EC 4.2.3.12), encoded by Pts.
- 2 H+ + 2 NADPH + 6-pyruvoyl-5,6,7,8-tetrahydropterin → 2 NADP+ + tetrahydrobiopterin in the cytosol. sepiapterin reductase (EC 1.1.1.153), encoded by Spr.
- 4 H+ + h2o + 2-amino-4-hydroxy-6-(erythro-1,2,3-trihydroxypropyl)dihydropteridine triphosphate ⇌ 2,5-diamino-6-(5-triphosphoryl-3,4-trihydroxy-2-oxopentyl)- amino-4-oxopyrimidine in the cytosol. 2-Amino-4-hydroxy-6-(erythro-1,2,3-trihydroxypropyl) dihydropteridine triphosphate 7,8-8,9-dihydrolase Folate biosynthesis EC:3.5.4.16, encoded by Gch1.
- 2,5-diaminopyrimidine nucleoside triphosphate ⇌ 2,5-diamino-6-(5-triphosphoryl-3,4-trihydroxy-2-oxopentyl)- amino-4-oxopyrimidine in the cytosol. 2,5-diaminopyrimidine nucleoside triphosphate mutase EC:3.5.4.16, encoded by Gch1.
- h2o + gtp c10h12n5o14p3 → H+ + formate + 7,8-dihydroneopterin 3'-triphosphate(4-) in the nucleus. GTP cyclohydrolase I, nuclear (EC 3.5.4.16), encoded by Gch1.
- 7,8-dihydroneopterin 3'-triphosphate(4-) → triphosphate(4-) + 6-pyruvoyl-5,6,7,8-tetrahydropterin in the nucleus. 6-pyruvoyltetrahydropterin synthase, nuclear (EC 4.2.3.12), encoded by Pts.
- 2 H+ + 2 nadph(-4) + 6-pyruvoyl-5,6,7,8-tetrahydropterin → 2 nadp(-3) + tetrahydrobiopterin in the nucleus. sepiapterin reductase, nuclear (EC 1.1.1.153), encoded by Spr.
- tetrahydrobiopterin-4a-carbinolamine ⇌ h2o + 7,8-dihydrobiopterin in the cytosol. RE0830, encoded by Pcbd1 or Pcbd2.
- 4 H+ + h2o + gtp c10h12n5o14p3 → formamidopyrimidine nucleoside triphosphate in the cytosol. GTP 7,8-8,9-dihydrolase (EC 3.5.4.16), encoded by Gch1.